Pentose and glucuronate interconversions in Prevotella dentalis DSM 3688
Subsystem of KBase model GCF_000242335.1, a genome-scale metabolic model of Prevotella dentalis DSM 3688. It holds 13 reactions and 11 genes.
The model file names no subsystems; reactions are grouped by the subsystem or pathway that their identifiers have in BiGG, VMH, KEGG or MetaCyc, so a group may be only a fragment of its pathway.

reaction | equation | compartment | EC | gene rule | PMID
ATP:D-ribulose 5-phosphotransferase | ATP + D-Ribulose ⇌ ADP + H+ + D-Ribulose5-phosphate | cytosol | 2.7.1.16, 2.7.1.47 | PREDE_RS08555 | -
D-xylose aldose-ketose-isomerase | Xylose ⇌ D-Lyxulose | cytosol | 5.3.1.5 | PREDE_RS08750 | -
ATP:D-xylulose 5-phosphotransferase | ATP + D-Lyxulose ⇌ ADP + H+ + D-Xylulose5-phosphate | cytosol | 2.7.1.17 | PREDE_RS08745 | -
L-ribulose-5-phosphate 4-epimerase | L-ribulose-5-phosphate ⇌ D-Xylulose5-phosphate | cytosol | 5.1.3.4 | PREDE_RS08545 | -
D-Galacturonate aldose-ketose-isomerase | D-Galacturonate ⇌ D-Tagaturonate | cytosol | 5.3.1.12 | PREDE_RS11435 | -
D-Altronate:NAD+ 3-oxidoreductase | NAD + D-Altronate ⇌ NADH + H+ + D-Tagaturonate | cytosol | 1.1.1.58 | PREDE_RS11275 | -
ATP:L-xylulose 1-phosphotransferase | ATP + L-Lyxulose ⇌ ADP + H+ + L-Xylulose 1-phosphate | cytosol | 2.7.1.5 | PREDE_RS04835 | -
D-Mannonate:NAD+ 5-oxidoreductase | NAD + D-Mannonate ⇌ NADH + H+ + D-Fructuronate | cytosol | 1.1.1.57 | PREDE_RS03940 | -
D-glucuronate aldose-ketose-isomerase | Glucuronate ⇌ D-Fructuronate | cytosol | 5.3.1.12 | PREDE_RS11435 | -
L-Arabitol:NADP+ 1-oxidoreductase | NADP + L-Lyxitol ⇌ NADPH + H+ + L-Arabinose | cytosol | 1.1.1.21 | PREDE_RS10760 | -
L-Arabinose aldose-ketose-isomerase | L-Arabinose ⇌ L-Ribulose | cytosol | 5.3.1.4 | PREDE_RS08550 | -
ATP:L-ribulose 5-phosphotransferase | ATP + L-Ribulose ⇌ ADP + H+ + L-ribulose-5-phosphate | cytosol | 2.7.1.16 | PREDE_RS08555 | -
D-mannonate hydro-lyase | D-Mannonate → H2O + 2-keto-3-deoxygluconate | cytosol | 4.2.1.8 | PREDE_RS03935 | -